# C5-Branched dibasic acid metabolism - Agathobacter rectalis DSM 17629
KEGG pathway ert00660
Organism: Agathobacter rectalis DSM 17629 (Prokaryotes > Bacteria > Clostridia > Agathobacter)
Projected from a reference pathway through KEGG orthologs, so not all of it need apply to this organism.
Class: Metabolism > Carbohydrate metabolism

Isoleucine biosynthesis, pyruvate => 2-oxobutanoate (module M00535, partly present):
Step 1: Pyruvate => (R)-2-Methylmalate. Reaction R07399. No gene is listed for this step.
Step 2: (R)-2-Methylmalate <=> 2-Methylmaleate. (R)-2-Methylmalate <=> 2-Methylmaleate + H2O (R03896, EC 4.2.1.35). Catalysed by 3-isopropylmalate/(R)-2-methylmalate dehydratase large subunit: EUR_16540; 3-isopropylmalate/(R)-2-methylmalate dehydratase small subunit: EUR_16530.
Step 3: 2-Methylmaleate <=> D-erythro-3-Methylmalate. 2-Methylmaleate + H2O <=> D-erythro-3-Methylmalate (R03898, EC 4.2.1.35). Catalysed by 3-isopropylmalate/(R)-2-methylmalate dehydratase large subunit: EUR_16540; 3-isopropylmalate/(R)-2-methylmalate dehydratase small subunit: EUR_16530.
Step 4: D-erythro-3-Methylmalate <=> 2-Oxobutanoate. 2-Oxobutanoate + CO2 + NADH + H+ <=> D-erythro-3-Methylmalate + NAD+ (R00994, EC 1.1.1.85). Catalysed by 3-isopropylmalate dehydrogenase: EUR_14740.

Further reactions:
- Pyruvate => (S)-2-Acetolactate. (S)-2-Acetolactate + CO2 <=> 2 Pyruvate (R00226, EC 2.2.1.6). Catalysed by acetolactate synthase I/II/III large subunit: EUR_22740, EUR_14720; acetolactate synthase I/III small subunit: EUR_22750, EUR_16590.
